997872.3 (emmamglass/ProbioticsAndWomensHealth): Pyrimidine metabolism
Organism: Atopobium minutum 10063974
40 reactions and 37 genes.
The model file names no subsystems; reactions are grouped by the subsystem or pathway that their identifiers have in BiGG, VMH, KEGG or MetaCyc, so a group may be only a fragment of its pathway.
Gene identifiers with a prefix, such as reh:H16_A2106, appear to be sequence matches in KEGG and can belong to other species.

reaction | equation | compartment | EC | gene rule | PMID
rxn38060_c: CARBPSYN-RXN | H2O + L-Glutamine + H2CO3 + 2 ATP -> L-Glutamate + Carbamoylphosphate + 2 ADP + Phosphate + 2 H+ | cytosol | 6.3.5.5 | haxi:HAALTHF_04080n or reh:H16_A2106 | -
rxn35448_c: ASPCARBTRANS-RXN | L-Aspartate + Carbamoylphosphate -> Phosphate + H+ + N-Carbamoyl-L-aspartate | cytosol | 2.1.3.2 | ols:Olsu_0992 | -
rxn35449_c: Dihydroorotase | N-Carbamoyl-L-aspartate + H+ <-> S-Dihydroorotate + H2O | cytosol | 3.5.2.3 | ols:Olsu_0991 | -
rxn01361_c: (S)-Dihydroorotate:Nad+ Oxidoreductase | NAD + S-Dihydroorotate <-> Orotate + NADH + H+ | cytosol | 1.3.1.14, 1.3.3.2 | pcat:Pcatena_07380 | -
rxn38243_c: OPRT | Orotidylic acid + PPi + H+ <-> PRPP + Orotate | cytosol | 2.4.2.10 | olo:ADJ70_11080 | -
rxn29942_c: UMP diphosphorylase | Uracil + PRPP -> PPi + H+ + UMP | cytosol | 2.4.2.9 | ols:Olsu_0123 or olo:ADJ70_13480 | -
rxn31059_c: Rxnqt-4150 | H2O + UMP -> Phosphate + Uridine | cytosol | 3.1.3.5 | bih:BIP78_1623 or ahk:NCTC10172_00495 or gpa:GPA_27650 | -
rxn33463_c: Cytidine Deaminase | Cytidine + H2O + H+ <-> Uridine + NH3 | cytosol | 3.5.4.5 | ols:Olsu_0195 | -
rxn01366_c: Uridine:Phosphate Alpha-D-Ribosyltransferase | Phosphate + Uridine <-> Uracil + Ribose 1-phosphate | cytosol | 2.4.2.2, 2.4.2.3 | ols:Olsu_0196 | -
rxn01799_c: deoxyuridine:orthophosphate 2-deoxy-D-ribosyltransferase | Phosphate + Deoxyuridine <-> Uracil + deoxyribose-1-phosphate | cytosol | 2.4.2.1, 2.4.2.23, 2.4.2.3 | ols:Olsu_0196 or capr:EQM14_12430 or ols:Olsu_1422 | -
rxn30752_c: 5-ribosyluracil 5-phosphate synthetase | Uracil + ribose-5-phosphate <-> H2O + Pseudouridine 5'-phosphate | cytosol | 3.2.-.-, 4.2.1.70 | ols:Olsu_0187 | -
rxn02375_c: ATP:pseudouridine 5'-phosphotransferase | Pseudouridine + ATP <-> Pseudouridine 5'-phosphate + ADP + H+ | cytosol | 2.7.1.83 | ols:Olsu_0188 | -
rxn01146_c: Thymidine:Phosphate Deoxy-Alpha-D-Ribosyltransferase | Phosphate + Thymidine <-> Thymine + deoxyribose-1-phosphate | cytosol | 2.4.2.2, 2.4.2.4 | ols:Olsu_0196 | -
rxn01648_c: Cytidine:orthophosphate alpha-D-ribosyltransferase | Cytosine + Ribose 1-phosphate -> Phosphate + Cytidine | cytosol | 2.4.2.2 | ols:Olsu_0196 | -
rxn01516_c: dTTP:uridine 5'-phosphotransferase | Uridine + TTP <-> H+ + UMP + dTDP | cytosol | 2.7.1.48 | - | -
rxn32095_c: Ump Kinase | ATP + H+ + UMP <-> ADP + UDP | cytosol | 2.7.4.14, 2.7.4.22, 2.7.4.4 | ols:Olsu_0897 or ols:Olsu_0916 | -
rxn33672_c: Thymidylate Kinase | ATP + H+ + dTMP <-> dTDP + ADP | cytosol | 2.7.4.12, 2.7.4.13, 2.7.4.9 | apv:Apar_1092 | -
rxn32257_c: Dutp Pyrophosphatase | dUTP + H2O -> dUMP + PPi + 2 H+ | cytosol | 3.6.1.19, 3.6.1.23 | gct:GC56T3_0826 or pcat:Pcatena_07830 or apv:Apar_0166 | -
rxn32556_c: 5,10-Methylenetetrahydrofolate:dUMP C-methyltransferase | 5-10-Methylenetetrahydrofolate + dUMP -> dTMP + Dihydrofolate | cytosol | 2.1.1.45 | pcat:Pcatena_09670 | -
rxn29955_c: 5'-nucleotidase (dTMP) | H2O + dTMP -> Thymidine + Phosphate | cytosol | 3.1.3.35, 3.1.3.5 | bih:BIP78_1623 or ols:Olsu_0364 or ahk:NCTC10172_00495 or gpa:GPA_27650 | -
rxn01143_c: ATP:thymidine 5'-phosphotransferase | Thymidine + ATP <-> dTMP + ADP + H+ | cytosol | 2.7.1.21 | ols:Olsu_1242 | -
rxn30447_c: ATP:dUMP phosphotransferase | ATP + H+ + dUMP <-> ADP + dUDP | cytosol | 2.7.4.4, 2.7.4.9 | apv:Apar_1092 | -
rxn30431_c: 2'-Deoxyuridine 5'-diphosphate:oxidized-thioredoxin | UDP + trdrd <-> dUDP + trdox + H2O | cytosol | 1.17.4.1 | cbac:JI75_00570 or cbac:JI75_00565 or mej:Q7A_1864 | -
rxn30430_c: 2'-Deoxycytidine diphosphate:oxidized-thioredoxin 2'-oxidoreductase | CDP + trdrd <-> dCDP + H2O + trdox | cytosol | 1.17.4.1 | cbac:JI75_00570 or cbac:JI75_00565 or mej:Q7A_1864 | -
rxn28376_c: Cytidylate Kinase | ATP + H+ + dCMP <-> ADP + dCDP | cytosol | 2.7.4.14, 2.7.4.25 | ols:Olsu_0916 | -
rxn32758_c: Thioredoxin Reductase (Nadph) | NADPH + H+ + trdox <-> NADP + trdrd | cytosol | 1.6.4.5, 1.8.1.9 | apv:Apar_0765 or ibu:IB211_00101 or mche:BB28_13670 | -
rxn31917_c: Dcmp Aminohydrolase | dCMP + H2O + H+ <-> NH3 + dUMP | cytosol | 3.5.4.12 | pcat:Pcatena_02590 | -
rxn29956_c: 5'-Nucleotidase (Dump) | H2O + dUMP -> Phosphate + Deoxyuridine | cytosol | 3.1.3.5 | bih:BIP78_1623 or ols:Olsu_0364 or ahk:NCTC10172_00495 or gpa:GPA_27650 | -
rxn01800_c: Deoxycytidine aminohydrolase | Deoxycytidine + H2O + H+ <-> Deoxyuridine + NH3 | cytosol | 3.5.4.14, 3.5.4.5 | ols:Olsu_0195 | -
rxn01518_c: ATP:deoxyuridine 5'-phosphotransferase | ATP + Deoxyuridine <-> ADP + H+ + dUMP | cytosol | 2.7.1.21 | ols:Olsu_1242 | -
rxn00463_c: Uridine triphosphate pyrophosphohydrolase | H2O + UTP -> UMP + PPi + 2 H+ | cytosol | 3.6.1.19, 3.6.1.8 | roo:G5S37_30000 | -
rxn29978_c: Udpglucose Pyrophosphohydrolase | UDP-glucose + H2O -> 2 H+ + Glucose-1-phosphate + UMP | cytosol | 3.6.1.45, 3.6.1.8, 3.6.1.9 | roo:G5S37_30000 | -
rxn29952_c: 5'-Nucleotidase (Dcmp) | H2O + dCMP -> Phosphate + Deoxycytidine | cytosol | 3.1.3.-, 3.1.3.5 | bih:BIP78_1623 or ols:Olsu_0364 or ahk:NCTC10172_00495 or gpa:GPA_27650 | -
rxn32982_c: Cytidine-5'-Monophosphate Phosphohydrolase | H2O + CMP -> Phosphate + Cytidine | cytosol | 3.1.3.5, 3.1.3.91 | bih:BIP78_1623 or ahk:NCTC10172_00495 or gpa:GPA_27650 | -
rxn33242_c: CTP synthase | H2O + ATP + L-Glutamine + UTP -> ADP + Phosphate + L-Glutamate + CTP + 2 H+ | cytosol | 6.3.4.2 | hhm:BN341_18130 | -
rxn00367_c: Ctp Diphosphohydrolase (Diphosphate-Forming) | CTP + H2O -> PPi + CMP + 2 H+ | cytosol | 3.6.1.-, 3.6.1.65, 3.6.1.8 | roo:G5S37_30000 | -
rxn32058_c: Utp:Ammonia Ligase (Adp-Forming) | ATP + NH3 + UTP -> ADP + Phosphate + CTP + 2 H+ | cytosol | 6.3.4.2 | hhm:BN341_18130 | -
rxn38244_c: ODCase | H+ + Orotidylic acid -> CO2 + UMP | cytosol | 4.1.1.23 | caer:CSV91_03360 | -
rxn27766_c: Cytidylate Kinase | ATP + CMP + H+ <-> ADP + CDP | cytosol | 2.7.4.14, 2.7.4.25 | ols:Olsu_0916 | -
rxn15049_c: Cytidine-5'-Monophosphate Phosphoribohydrolase | H2O + CMP <-> Cytosine + alpha-D-Ribose 5-phosphate | cytosol | 3.2.2.10 | ege:EM595_2836 | -